Alternate Carbon Metabolism in an organism or community that the file does not name
Subsystem of JB_bin_5_pep (JianfengLiu1/Biohydrogen_GEMs_iMeta), a genome-scale metabolic model of an organism or community that the file does not name. It holds 41 reactions and 23 genes.
The model file names no subsystems; reactions are grouped by the subsystem or pathway that their identifiers have in BiGG, VMH, KEGG or MetaCyc, so a group may be only a fragment of its pathway.

1. S-Propane-1,2-diol facilitated transport (12PPDt)
   (S)-Propane-1,2-diol [extracellular space] <=> (S)-Propane-1,2-diol [cytosol]
   MetaNetX MNXR94684

2. Alpha-amylase (AAMYL)
   1,4-alpha-D-glucan => Maltohexaose  (cytosol)
   Genes: JB_bin_5_GM000826
   MetaNetX MNXR95153

3. Amylomaltase (maltohexaose) (AMALT4), EC 2.4.1.25
   Maltose + Maltohexaose => D-Glucose + Maltoheptaose  (cytosol)
   Genes: JB_bin_5_GM001077
   MetaNetX MNXR95803

4. Maltodextrin glucosidase (maltoheptaose) (MLTG5), EC 3.2.1.20
   H2O + Maltoheptaose => D-Glucose + Maltohexaose  (cytosol)
   Genes: JB_bin_5_GM000430
   MetaNetX MNXR101623

5. Maltodextrin glucosidase (maltohexaose) (MLTG4), EC 3.2.1.20
   H2O + Maltohexaose => D-Glucose + Maltopentaose  (cytosol)
   Genes: JB_bin_5_GM000430
   MetaNetX MNXR101622

6. Amylomaltase (maltopentaose) (AMALT3), EC 2.4.1.25
   Maltose + Maltopentaose => D-Glucose + Maltohexaose  (cytosol)
   Genes: JB_bin_5_GM001077
   MetaNetX MNXR95802

7. Maltodextrin glucosidase (maltopentaose) (MLTG3), EC 3.2.1.20, 3.2.1.74
   H2O + Maltopentaose => D-Glucose + Maltotetraose  (cytosol)
   Genes: JB_bin_5_GM000430
   MetaNetX MNXR101621

8. Amylomaltase (maltotetraose) (AMALT2), EC 2.4.1.25
   Maltose + Maltotetraose => D-Glucose + Maltopentaose  (cytosol)
   Genes: JB_bin_5_GM001077
   MetaNetX MNXR95801

9. Maltodextrin glucosidase (maltotetraose) (MLTG2)
   H2O + Maltotetraose => D-Glucose + Maltotriose  (cytosol)
   Genes: JB_bin_5_GM000430
   MetaNetX MNXR101620

10. Amylomaltase (maltotriose) (AMALT1), EC 2.4.1.25
   Maltose + Maltotriose => D-Glucose + Maltotetraose  (cytosol)
   Genes: JB_bin_5_GM001077
   MetaNetX MNXR95800

11. Maltodextrin glucosidase (maltotriose) (MLTG1), EC 3.2.1.20
   H2O + Maltotriose => D-Glucose + Maltose  (cytosol)
   Genes: JB_bin_5_GM000430
   MetaNetX MNXR101619

12. N-acetylmuramate 6-phosphate hydrolase (ACM6PH), EC 4.2.1.126
   N-acetylmuramate 6-phosphate + H2O => N-Acetyl-D-glucosamine 6-phosphate + D-Lactate  (cytosol)
   Rhea 26410, 26411; KEGG R08555; MetaNetX MNXR95273

13. D(-)-tartrate dehydratase (DTARTD), EC 4.2.1.81
   D-tartrate => H2O + Oxaloacetate  (cytosol)
   Genes: JB_bin_5_GM000715
   Rhea 18289, 18290; KEGG R00340; MetaNetX MNXR97802

14. Glucosamine-6-phosphate deaminase (G6PDA), EC 3.5.99.6
   D-Glucosamine 6-phosphate + H2O => D-Fructose 6-phosphate + Ammonium  (cytosol)
   Genes: JB_bin_5_GM000545
   KEGG R00765; MetaNetX MNXR99905

15. D-fructose 6-phosphate phosphatase (F6PP)
   D-Fructose 6-phosphate + H2O => D-Fructose + Phosphate  (cytosol)
   Genes: JB_bin_5_GM001000
   MetaNetX MNXR99077

16. Hexokinase (D-fructose:ATP) (HEX7), EC 2.7.1.1, 2.7.1.4
   ATP + D-Fructose => ADP + D-Fructose 6-phosphate + H+  (cytosol)
   KEGG R00867; MetaNetX MNXR100614

17. Mannose-6-phosphate isomerase (MAN6PI), EC 5.3.1.8
   D-Mannose 6-phosphate <=> D-Fructose 6-phosphate  (cytosol)
   Genes: JB_bin_5_GM000738
   KEGG R01819; MetaNetX MNXR101382

18. Galactokinase (GALKr), EC 2.7.1.6
   ATP + D-Galactose <=> ADP + Alpha-D-Galactose 1-phosphate + H+  (cytosol)
   Rhea 13553, 13554; KEGG R01092; MetaNetX MNXR99985

19. UDPglucose--hexose-1-phosphate uridylyltransferase (UGLT), EC 2.7.7.12
   Alpha-D-Galactose 1-phosphate + UDPglucose <=> D-Glucose 1-phosphate + UDPgalactose  (cytosol)
   Rhea 13989, 13990; KEGG R00955; MetaNetX MNXR143436

20. Phosphoglucomutase (PGMT), EC 5.4.2.2, 5.4.2.5, 5.4.2.8
   D-Glucose 1-phosphate <=> D-Glucose 6-phosphate  (cytosol)
   Genes: JB_bin_5_GM000337
   KEGG R08639; MetaNetX MNXR102548

21. UDPglucose 4-epimerase (UDPG4E), EC 5.1.3.2
   UDPglucose <=> UDPgalactose  (cytosol)
   Genes: JB_bin_5_GM000384
   Rhea 22168, 22169; KEGG R00291; MetaNetX MNXR143428

22. Glycerol kinase (GLYK), EC 2.7.1.30
   ATP + Glycerol => ADP + Glycerol 3-phosphate + H+  (cytosol)
   Rhea 21644, 21645; KEGG R00847; MetaNetX MNXR100348

23. B-galactosidase (LACZpp), EC 3.2.1.108, 3.2.1.23
   H2O + Lactose => D-Galactose + D-Glucose  (periplasm)
   Genes: JB_bin_5_GM000558
   Rhea 10076, 10077; KEGG R01100, R06114; MetaNetX MNXR101000

24. Phosphofructokinase (PFK_2), EC 2.7.1.11, 2.7.1.144, 2.7.1.56
   ATP + D-Tagatose 6-phosphate => ADP + H+ + D-Tagatose 1,6-biphosphate  (cytosol)
   Genes: JB_bin_5_GM000796
   Rhea 12420, 12421; KEGG R03236; MetaNetX MNXR102509

25. Tagatose-bisphosphate aldolase (TGBPA), EC 4.1.2.40
   D-Tagatose 1,6-biphosphate <=> Dihydroxyacetone phosphate + Glyceraldehyde 3-phosphate  (cytosol)
   Rhea 22948, 22949; KEGG R01069; MetaNetX MNXR104798

26. Alkaline phosphatase (ALKP), EC 3.1.3.1, 3.1.3.2
   Dihydroxyacetone phosphate + H2O => Dihydroxyacetone + Phosphate  (cytosol)
   Genes: JB_bin_5_GM000770
   Rhea 51728, 51729; KEGG R01010; MetaNetX MNXR95764

27. Phosphomannomutase (PMANM), EC 5.4.2.8
   D-Mannose 1-phosphate <=> D-Mannose 6-phosphate  (cytosol)
   Genes: JB_bin_5_GM000507
   Rhea 11140, 11141; KEGG R01818; MetaNetX MNXR101729

28. Phosphopentomutase 2 (deoxyribose) (PPM2), EC 5.4.2.7
   2-Deoxy-D-ribose 1-phosphate <=> 2-Deoxy-D-ribose 5-phosphate  (cytosol)
   Rhea 25205, 25206; KEGG R02749; MetaNetX MNXR103116

29. Deoxyribose-phosphate aldolase (DRPA), EC 4.1.2.4
   2-Deoxy-D-ribose 5-phosphate => Acetaldehyde + Glyceraldehyde 3-phosphate  (cytosol)
   Genes: JB_bin_5_GM001152
   Rhea 12821, 12822; KEGG R01066; MetaNetX MNXR97787

30. 3-methyl-2-oxobutanoate dehydrogenase (ferredoxin) (VOR2b)
   3-Methyl-2-oxobutanoate + CoA + Ferredoxin (oxidized form 4:2) => CO2 + Ferredoxin (reduced form 4:2) + H+ + Isobutyryl-CoA  (cytosol)

31. Methylmalonyl-CoA decarboxylase (MMCD), EC 4.1.1.41, 4.1.1.9
   H+ + (S)-Methylmalonyl-CoA => CO2 + Propanoyl-CoA  (cytosol)
   Genes: JB_bin_5_GM000217
   Rhea 21396, 21397; KEGG R00923; MetaNetX MNXR101656

32. Propanoyl-CoA: succinate CoA-transferase (PPCSCT), EC 2.8.3.1
   Propanoyl-CoA + Succinate => Propionate (n-C3:0) + Succinyl-CoA  (cytosol)
   Genes: JB_bin_5_GM000287
   MetaNetX MNXR103103

33. Propionate kinase (PPAKr), EC 2.7.2.15
   ADP + Propanoyl phosphate <=> ATP + Propionate (n-C3:0)  (cytosol)
   Genes: JB_bin_5_GM000931
   MetaNetX MNXR95897

34. Methylmalonyl-CoA mutase (MMM)
   Succinyl-CoA => (S)-Methylmalonyl-CoA  (cytosol)
   Genes: JB_bin_5_GM000330
   MetaNetX MNXR101660

35. Methylmalonyl-CoA epimerase (MME), EC 5.1.99.1
   (R)-Methylmalonyl-CoA <=> (S)-Methylmalonyl-CoA  (cytosol)
   Genes: JB_bin_5_GM000059
   Rhea 20553, 20554; KEGG R02765; MetaNetX MNXR101657

36. Methylmalonyl-CoA mutase (MMM2), EC 5.4.99.2
   Succinyl-CoA => (R)-Methylmalonyl-CoA  (cytosol)
   Genes: JB_bin_5_GM000330 or (JB_bin_5_GM000329 and JB_bin_5_GM000330)
   Rhea 22888, 22889; KEGG R00833; MetaNetX MNXR101661

37. Phosphate acetyltransferase (PTA2), EC 2.3.1.222, 2.3.1.8
   Phosphate + Propanoyl-CoA => CoA + Propanoyl phosphate  (cytosol)
   Genes: JB_bin_5_GM000686 or JB_bin_5_GM000930
   Rhea 28046, 28047; KEGG R00921; MetaNetX MNXR102416

38. Phenylacetate-CoA ligase (PACCOAL), EC 6.2.1.30
   ATP + CoA + Phenylacetic acid => AMP + Phenylacetyl-CoA + Diphosphate  (cytosol)
   Genes: JB_bin_5_GM000684
   Rhea 20956, 20957; KEGG R02539; MetaNetX MNXR102315

39. Phenylacetyl-CoA thioesterase (PACOAT)
   H2O + Phenylacetyl-CoA => CoA + H+ + Phenylacetic acid  (cytosol)

40. Ribose 5-phosphate phosphatase (R5PP)
   H2O + Alpha-D-Ribose 5-phosphate => Phosphate + D-Ribose  (cytosol)
   Genes: JB_bin_5_GM001000
   MetaNetX MNXR103410

41. Ribokinase (RBK), EC 2.7.1.15
   ATP + D-Ribose => ADP + H+ + Alpha-D-Ribose 5-phosphate  (cytosol)
   MetaNetX MNXR103431

Genes: JB_bin_5_GM000826, JB_bin_5_GM000770, JB_bin_5_GM001077, JB_bin_5_GM001152, JB_bin_5_GM000715, JB_bin_5_GM001000, JB_bin_5_GM000545, JB_bin_5_GM000558, JB_bin_5_GM000738, JB_bin_5_GM000430, JB_bin_5_GM000217, JB_bin_5_GM000059, JB_bin_5_GM000330, JB_bin_5_GM000329, JB_bin_5_GM000684, JB_bin_5_GM000796, JB_bin_5_GM000337, JB_bin_5_GM000507, JB_bin_5_GM000931, JB_bin_5_GM000287, JB_bin_5_GM000686, JB_bin_5_GM000930, JB_bin_5_GM000384